One subsystem of 1689.0 (lanl/friendlyNets), a genome-scale metabolic model of Bifidobacterium dentium: 53 reactions and 35 genes.
The model file names no subsystems; reactions are grouped by the subsystem or pathway that their identifiers have in BiGG, VMH, KEGG or MetaCyc, so a group may be only a fragment of its pathway.

1. XTP pyrophosphohydrolase, EC 3.6.1.-, 3.6.1.19, 3.6.1.66
   XTP + H2O -> XMP + PPi + 2 H+  (cytosol)
   Genes: QTL80022.1

2. Xanthosine-5'-phosphate:L-glutamine amido-ligase (AMP-forming), EC 6.3.5.2
   H2O + ATP + L-Glutamine + XMP -> PPi + AMP + L-Glutamate + 3 H+ + GMP  (cytosol)
   Genes: QTL80505.1 or QTL80505.1

3. Guanosine 5'-monophosphate phosphohydrolase, EC 3.1.3.5
   GMP + H2O -> Guanosine + Phosphate  (cytosol)
   Genes: QTL80457.1 or QTL79292.1

4. Guanosine ribohydrolase, EC 3.2.2.1, 3.2.2.8
   H2O + Guanosine <-> D-Ribose + Guanine  (cytosol)
   Genes: QTL79210.1 or QTL79521.1

5. Xanthosine ribohydrolase, EC 3.2.2.1, 3.2.2.8
   Xanthosine + H2O <-> D-Ribose + XAN  (cytosol)
   Genes: QTL79210.1 or QTL79521.1

6. Inosine ribohydrolase, EC 3.2.2.1, 3.2.2.2, 3.2.2.8
   H2O + Inosine <-> D-Ribose + HYXN  (cytosol)
   Genes: QTL79210.1 or QTL79521.1

7. IMP:diphosphate phospho-D-ribosyltransferase, EC 2.4.2.8
   PRPP + HYXN -> IMP + PPi + H+  (cytosol)
   Genes: QTL80211.1

8. IMP:L-aspartate ligase (GDP-forming), EC 6.3.4.4
   GTP + L-Aspartate + IMP -> Phosphate + GDP + 2 H+ + Adenylosuccinate  (cytosol)
   Genes: QTL79822.1

9. N6-(1,2-dicarboxyethyl)AMP AMP-lyase (fumarate-forming), EC 4.3.2.2
   Adenylosuccinate <-> Fumarate + AMP  (cytosol)
   Genes: QTL80744.1 or QTL80744.1

10. 1-(5'-Phosphoribosyl)-5-amino-4-(N-succinocarboxamide)-imidazole AMP-lyase, EC 4.3.2.2
   SAICAR <-> H+ + Fumarate + AICAR  (cytosol)
   Genes: QTL80744.1

11. 1-(5'-Phosphoribosyl)-5-amino-4-imidazolecarboxamide:pyrophosphate phosphoribosyltransferase, EC 2.4.2.7
   AICAR + PPi + H+ <-> 5-Amino-4-imidazolecarboxyamide + PRPP  (cytosol)
   Genes: QTL80649.1

12. AMP:diphosphate phospho-D-ribosyltransferase, EC 2.4.2.7, 2.4.2.8
   PRPP + Adenine -> PPi + AMP + H+  (cytosol)
   Genes: QTL80649.1

13. 5-phosphoribosylamine:diphosphate phospho-alpha-D-ribosyltransferase (glutamate-amidating), EC 2.4.2.14
   H2O + L-Glutamine + PRPP -> 5-Phosphoribosylamine + PPi + L-Glutamate + H+  (cytosol)
   Genes: QTL80325.1

14. 5-Phospho-D-ribosylamine:glycine ligase (ADP-forming), EC 6.3.4.13
   ATP + Glycine + 5-Phosphoribosylamine -> GAR + ADP + Phosphate + H+  (cytosol)
   Genes: QTL80323.1

15. GMP:diphosphate 5-phospho-alpha-D-ribosyltransferase, EC 2.4.2.22, 2.4.2.7, 2.4.2.8
   Guanine + PRPP -> PPi + H+ + GMP  (cytosol)
   Genes: QTL80211.1

16. ATP:GMP phosphotransferase, EC 2.7.4.8
   ATP + H+ + GMP <-> ADP + GDP  (cytosol)
   Genes: QTL80342.1

17. XMP:pyrophosphate phosphoribosyltransferase, EC 2.4.2.22, 2.4.2.8
   PRPP + XAN -> PPi + H+ + XMP  (cytosol)
   Genes: QTL80511.1

18. Xanthosine 5'-phosphate phosphohydrolase, EC 3.1.3.5
   H2O + XMP -> Phosphate + Xanthosine  (cytosol)
   Genes: QTL80457.1 or QTL79292.1

19. IMP:NAD+ oxidoreductase, EC 1.1.1.205
   H2O + NAD + IMP <-> NADH + H+ + XMP  (cytosol)
   Genes: QTL80680.1 or QTL80245.1

20. 10-Formyltetrahydrofolate:5'-phosphoribosyl-5-amino-4-imidazolecarboxamide formyltransferase, EC 2.1.2.3
   10-Formyltetrahydrofolate + AICAR <-> Tetrahydrofolate + FAICAR  (cytosol)
   Genes: QTL80645.1

21. IMP 1,2-hydrolase (decyclizing), EC 2.1.2.3, 3.5.4.10
   H2O + IMP <-> FAICAR  (cytosol)
   Genes: QTL80645.1

22. Inosine 5'-monophosphate phosphohydrolase, EC 3.1.3.5, 3.1.3.99
   H2O + IMP -> Inosine + Phosphate  (cytosol)
   Genes: QTL80457.1 or QTL79292.1

23. Guanine aminohydrolase, EC 3.5.4.3
   H2O + H+ + Guanine -> NH3 + XAN  (cytosol)
   Genes: QTL79371.1 or QTL79370.1 or QTL79372.1

24. guanosine-3',5'-bis(diphosphate) 3'-diphosphohydrolase, EC 3.1.7.2
   Guanosine 3',5'-bis(diphosphate) + H2O -> GDP + PPi  (cytosol)
   Genes: QTL79004.1

25. Inosine 5'-triphosphate pyrophosphohydrolase, EC 3.6.1.-, 3.6.1.19, 3.6.1.8
   ITP + H2O -> PPi + 2 H+ + IMP  (cytosol)
   Genes: QTL80022.1

26. ATP:AMP phosphotransferase, EC 2.7.4.3
   ATP + AMP + H+ <-> 2 ADP  (cytosol)
   Genes: QTL80126.1

27. 2'-Deoxyguanosine 5'-triphosphate:oxydized-thioredoxin 2'-oxidoreductase, EC 1.17.4.2
   GTP + trdrd -> H2O + dGTP + trdox  (cytosol)
   Genes: QTL79284.1

28. dGTP:pyruvate 2-O-phosphotransferase, EC 2.7.1.40
   dGTP + Pyruvate <-> dGDP + Phosphoenolpyruvate + H+  (cytosol)
   Genes: QTL80488.1

29. dATP:pyruvate 2-O-phosphotransferase, EC 2.7.1.40
   Pyruvate + dATP <-> Phosphoenolpyruvate + H+ + dADP  (cytosol)
   Genes: QTL80488.1

30. ATP:dAMP phosphotransferase, EC 2.7.4.11, 2.7.4.3
   dAMP + ATP + H+ <-> ADP + dADP  (cytosol)
   Genes: QTL80126.1

31. ATP:(d)GMP phosphotransferase, EC 2.7.4.12, 2.7.4.8
   ATP + H+ + dGMP <-> ADP + dGDP  (cytosol)
   Genes: QTL80342.1

32. 2'-Deoxyguanosine 5'-triphosphate diphosphohydrolase, EC 3.6.1.-, 3.6.1.19
   H2O + dGTP -> PPi + 2 H+ + dGMP  (cytosol)
   Genes: QTL78948.1

33. 2'-Deoxyguanosine 5'-monophosphate phosphohydrolase, EC 3.1.3.5
   dGMP + H2O -> Deoxyguanosine + Phosphate  (cytosol)
   Genes: QTL80457.1 or QTL79292.1

34. P1,P4-bis(5'-adenosyl)-tetraphosphate adenylohydrolase, EC 3.6.1.17, 3.6.1.61
   AppppA + H2O <-> ATP + AMP + H+  (cytosol)
   Genes: QTL79734.1

35. ADPribose ribophosphohydrolase, EC 3.6.1.-, 3.6.1.13, 3.6.1.21
   ADPribose + H2O -> AMP + 2 H+ + ribose-5-phosphate  (cytosol)
   Genes: QTL80497.1 or QTL80489.1

36. GTP:pyruvate 2-O-phosphotransferase, EC 2.7.1.40
   Pyruvate + GTP -> GDP + Phosphoenolpyruvate + H+  (cytosol)
   Genes: QTL80488.1

37. ATP:GTP 3'-diphosphotransferase, EC 2.7.6.5
   ATP + GTP -> Guanosine 5'-triphosphate,3'-diphosphate + AMP + 2 H+  (cytosol)
   Genes: QTL79004.1

38. 5'-Phosphoribosylformylglycinamide:L-glutamine amido-ligase (ADP-forming), EC 6.3.5.3
   N-Formyl-GAR + H2O + ATP + L-Glutamine -> ADP + Phosphate + L-Glutamate + H+ + 5'-Phosphoribosylformylglycinamidine  (cytosol)
   Genes: QTL80328.1 and QTL80328.1

39. 2-(Formamido)-N1-(5-phosphoribosyl)acetamidine cyclo-ligase (ADP-forming), EC 6.3.3.1
   5'-Phosphoribosylformylglycinamidine + ATP -> AIR + ADP + Phosphate + H+  (cytosol)
   Genes: QTL80324.1

40. 5-amino-1-(5-phospho-D-ribosyl)imidazole:carbon-dioxide ligase (ADP-forming), EC 6.3.4.18
   ATP + H2CO3 + AIR -> ADP + Phosphate + H+ + 5-phosphoribosyl-5-carboxyaminoimidazole  (cytosol)
   Genes: QTL80320.1

41. 5-carboxyamino-1-(5-phospho-D-ribosyl)imidazole carboxymutase, EC 5.4.99.18
   5-phosphoribosyl-5-carboxyaminoimidazole <-> 5'-Phosphoribosyl-4-carboxy-5-aminoimidazole  (cytosol)
   Genes: QTL80319.1

42. 1-(5-Phosphoribosyl)-5-amino-4-carboxyimidazole:L-aspartate ligase (ADP-forming), EC 6.3.2.6
   5'-Phosphoribosyl-4-carboxy-5-aminoimidazole + ATP + L-Aspartate -> SAICAR + ADP + Phosphate + H+  (cytosol)
   Genes: QTL80329.1

43. 2'-Deoxyadenosine 5'-monophosphate phosphohydrolase, EC 3.1.3.5
   H2O + dAMP -> Deoxyadenosine + Phosphate  (cytosol)
   Genes: QTL80457.1 or QTL79292.1

44. Deoxyadenosine aminohydrolase, EC 3.5.4.4
   H2O + H+ + Deoxyadenosine -> Deoxyinosine + NH3  (cytosol)
   Genes: QTL78962.1

45. GTP diphosphohydrolase (diphosphate-forming), EC 3.6.1.19, 3.6.1.8
   H2O + GTP -> PPi + 2 H+ + GMP  (cytosol)
   Genes: QTL78948.1

46. 2'-Deoxyguanosine 5'-diphosphate:oxidized-thioredoxin 2'-oxidoreductase, EC 1.17.4.1
   GDP + trdrd -> H2O + dGDP + trdox  (cytosol)
   Genes: QTL79360.1

47. ATP diphosphohydrolase (diphosphate-forming), EC 3.6.1.8
   H2O + ATP -> PPi + AMP + 2 H+  (cytosol)
   Genes: QTL78948.1

48. 2'-Deoxyinosine-5'-triphosphate pyrophosphohydrolase, EC 3.6.1.-, 3.6.1.19
   dITP + H2O -> dIMP + PPi + 2 H+  (cytosol)
   Genes: QTL80022.1

49. Adenosine aminohydrolase, EC 3.5.4.4
   H2O + H+ + Adenosine -> NH3 + Inosine  (cytosol)
   Genes: QTL78962.1

50. 2'-Deoxyadenosine 5'-triphosphate:oxydized-thioredoxin 2'-oxidoreductase, EC 1.17.4.2
   ATP + trdrd -> H2O + dATP + trdox  (cytosol)
   Genes: QTL79284.1

51. rxn04457
   5-Hydroxy-2-oxo-4-ureido-2,5-dihydro-1H-imidazole-5-carboxylate -> (R)-Allantoin + CO2  (cytosol)

52. Adenosine ribohydrolase, EC 3.2.2.1, 3.2.2.7, 3.2.2.8
   H2O + Adenosine -> D-Ribose + Adenine  (cytosol)

53. ATP:GDP phosphotransferase, EC 2.7.4.6
   ATP + GDP -> ADP + GTP  (cytosol)

Genes: QTL80211.1, QTL80744.1, QTL80649.1, QTL80022.1, QTL79004.1, QTL80126.1, QTL80457.1, QTL79292.1, QTL80488.1, QTL80505.1, QTL79284.1, QTL79210.1, QTL79521.1, QTL80325.1, QTL79822.1, QTL80342.1, QTL79734.1, QTL80329.1, QTL80511.1, QTL80645.1, QTL80319.1, QTL80497.1, QTL80489.1, QTL80323.1, QTL80324.1, QTL80680.1, QTL80245.1, QTL78948.1, QTL80328.1, QTL79360.1, QTL79371.1, QTL79370.1, QTL79372.1, QTL80320.1, QTL78962.1

Subsystem: Purine metabolism